Medicago_truncatula_SEED_model (dengxiao01/model_contorl): Carbon fixation in photosynthetic organisms
Organism: Medicago truncatula
7 reactions and 23 genes.
The model file names no subsystems; reactions are grouped by the subsystem or pathway that their identifiers have in BiGG, VMH, KEGG or MetaCyc, so a group may be only a fragment of its pathway.

1. 3 phospho D glycerate carboxy lyase dimerizing D ribulose 1 5 bisphosphate forming x0 (rxn00018_x0), EC 4.1.1.39
   H2O + CO2 + D-Ribulose 1,5-bisphosphate → 2 H+ + 2 3-Phosphoglycerate  (peroxisome_0)
   Genes: Medtr7g007220.1 or Medtr7g007200.1 or Medtr7g007210.1 or Medtr7g007230.1 or Medtr6g018310.1 or Medtr6g018300.1

2. ATP:D-ribulose-5-phosphate 1-phosphotransferase (rxn01111_d0), EC 2.7.1.19
   ATP + D-Ribulose5-phosphate → ADP + H+ + D-Ribulose 1,5-bisphosphate  (stroma_0)
   Genes: Medtr5g027530.1

3. 3 phospho D glycerate carboxy lyase dimerizing D ribulose 1 5 bisphosphate forming d0 (rxn00018_d0), EC 4.1.1.39
   H2O + CO2 + D-Ribulose 1,5-bisphosphate → 2 H+ + 2 3-Phosphoglycerate  (stroma_0)
   Genes: (Medtr6g055010.1 or Medtr7g021770.1 or Medtr7g117930.1 or Medtr7g033770.1 or Medtr4g051270.1 or Medtr2176s0010.1 or Medtr0002s0660.1) or (Medtr7g007220.1 or Medtr7g007200.1 or Medtr7g007210.1 or Medtr7g007230.1 or Medtr6g018310.1 or Medtr6g018300.1)

4. Sedoheptulose 1,7-bisphosphate D-glyceraldehyde-3-phosphate-lyase (rxn01334_c0), EC 4.1.2.-, 4.1.2.13
   Sedoheptulose 1,7-bisphosphate ⇌ Glycerone-phosphate + D-Erythrose4-phosphate  (cytosol_0)
   Genes: Medtr1g109200.1 or Medtr5g069055.1 or Medtr5g069050.1 or Medtr1g061050.1 or Medtr4g057670.1 or Medtr4g071880.1 or Medtr5g096670.1 or Medtr4g071860.1

5. Sedoheptulose 1,7-bisphosphate D-glyceraldehyde-3-phosphate-lyase (rxn01334_d0), EC 4.1.2.-, 4.1.2.13
   Sedoheptulose 1,7-bisphosphate ⇌ Glycerone-phosphate + D-Erythrose4-phosphate  (stroma_0)
   Genes: Medtr1g109200.1 or Medtr5g069055.1 or Medtr5g069050.1 or Medtr1g061050.1 or Medtr4g057670.1 or Medtr4g071880.1 or Medtr5g096670.1 or Medtr4g071860.1

6. Sedoheptulose 1,7-bisphosphate 1-phosphohydrolase (rxn01345_c0), EC 3.1.3.11, 3.1.3.37
   H2O + Sedoheptulose 1,7-bisphosphate ⇌ Phosphate + Sedoheptulose7-phosphate  (cytosol_0)
   Genes: Medtr3g070100.1

7. Sedoheptulose 1,7-bisphosphate 1-phosphohydrolase (rxn01345_d0), EC 3.1.3.11, 3.1.3.37
   H2O + Sedoheptulose 1,7-bisphosphate ⇌ Phosphate + Sedoheptulose7-phosphate  (stroma_0)
   Genes: Medtr3g070100.1